Nucleotide metabolism - Lacticaseibacillus rhamnosus GG
KEGG pathway lrg01232
Organism: Lacticaseibacillus rhamnosus GG (Prokaryotes > Bacteria > Bacilli > Lacticaseibacillus)
Derived from the reference map by orthology, which does not show that the pathway is active here.
Class: Pathway map

## Deoxyribonucleotide biosynthesis, ADP/GDP/CDP/UDP => dATP/dGTP/dCTP/dUTP (module M00053, complete in this genome)
1) ADP => dADP. dADP + Thioredoxin disulfide + H2O <=> Thioredoxin + ADP (R02017, EC 1.17.4.1). Catalysed by ribonucleoside-diphosphate reductase alpha chain: LRHM_1416; ribonucleoside-diphosphate reductase beta chain: LRHM_1417.
2) dADP <=> dATP. ATP + dADP <=> ADP + dATP (R01137, EC 2.7.4.6). Catalysed by nucleoside-diphosphate kinase: LRHM_0711.
3) New starting compound: GDP => dGDP. dGDP + Thioredoxin disulfide + H2O <=> GDP + Thioredoxin (R02019, EC 1.17.4.1). Catalysed by ribonucleoside-diphosphate reductase alpha chain: LRHM_1416; ribonucleoside-diphosphate reductase beta chain: LRHM_1417.
4) dGDP <=> dGTP. ATP + dGDP <=> ADP + dGTP (R01857, EC 2.7.4.6). Catalysed by nucleoside-diphosphate kinase: LRHM_0711.
5) New starting compound: CDP => dCDP. dCDP + Thioredoxin disulfide + H2O <=> Thioredoxin + CDP (R02024, EC 1.17.4.1). Catalysed by ribonucleoside-diphosphate reductase alpha chain: LRHM_1416; ribonucleoside-diphosphate reductase beta chain: LRHM_1417.
6) dCDP <=> dCTP. ATP + dCDP <=> ADP + dCTP (R02326, EC 2.7.4.6). Catalysed by nucleoside-diphosphate kinase: LRHM_0711.
7) New starting compound: UDP <=> dUDP. dUDP + Thioredoxin disulfide + H2O <=> Thioredoxin + UDP (R02018, EC 1.17.4.1). Catalysed by ribonucleoside-diphosphate reductase alpha chain: LRHM_1416; ribonucleoside-diphosphate reductase beta chain: LRHM_1417.
8) dUDP <=> dUTP. ATP + dUDP <=> ADP + dUTP (R02331, EC 2.7.4.6). Catalysed by nucleoside-diphosphate kinase: LRHM_0711.

## Pyrimidine deoxyribonucleotide biosynthesis, UDP => dTTP (module M00938, complete in this genome)
1) UDP <=> dUDP. Reaction R02018 (LRHM_1416, LRHM_1417), as in step 7 of module M00053.
2) dUDP <=> dUTP. Reaction R02331 (LRHM_0711), as in step 8 of module M00053.
3) dUTP => dUMP. dUTP + H2O <=> dUMP + Diphosphate (R02100, EC 3.6.1.23). Catalysed by dUTP diphosphatase: LRHM_2252.
4) dUMP => dTMP. dUMP + 5,10-Methylenetetrahydrofolate <=> Dihydrofolate + dTMP (R02101, EC 2.1.1.45). Catalysed by thymidylate synthase: LRHM_1341.
5) dTMP => dTDP. ATP + dTMP <=> ADP + dTDP (R02094, EC 2.7.4.9). Catalysed by dTMP kinase: LRHM_2174.
6) dTDP <=> dTTP. ATP + dTDP <=> ADP + dTTP (R02093, EC 2.7.4.6). Catalysed by nucleoside-diphosphate kinase: LRHM_0711.

## Guanine ribonucleotide biosynthesis, IMP => GDP,GTP (module M00050, complete in this genome)
1) IMP => Xanthosine 5'-phosphate. IMP + NAD+ + H2O <=> Xanthosine 5'-phosphate + NADH + H+ (R01130, EC 1.1.1.205). Catalysed by IMP dehydrogenase: LRHM_0245.
2) Xanthosine 5'-phosphate => GMP. ATP + Xanthosine 5'-phosphate + Ammonia <=> AMP + Diphosphate + GMP (R01230, EC 6.3.5.2). Catalysed by GMP synthase (glutamine-hydrolysing): LRHM_1892. Alternatively: ATP + Xanthosine 5'-phosphate + L-Glutamine + H2O <=> AMP + Diphosphate + GMP + L-Glutamate (R01231, EC 6.3.5.2). Catalysed by GMP synthase (glutamine-hydrolysing): LRHM_1892.
3) GMP <=> GDP. ATP + GMP <=> ADP + GDP (R00332, EC 2.7.4.8). Catalysed by guanylate kinase: LRHM_1610, LRHM_1936.
4) GDP <=> GTP. ATP + GDP <=> ADP + GTP (R00330, EC 2.7.4.6). Catalysed by nucleoside-diphosphate kinase: LRHM_0711.

## Pyrimidine ribonucleotide biosynthesis, UMP => UDP/UTP,CDP/CTP (module M00052, complete in this genome)
1) UMP <=> UDP. ATP + UMP <=> ADP + UDP (R00158, EC 2.7.4.22). Catalysed by uridylate kinase: LRHM_1562.
2) UDP <=> UTP. ATP + UDP <=> ADP + UTP (R00156, EC 2.7.4.6). Catalysed by nucleoside-diphosphate kinase: LRHM_0711.
3) UTP => CTP. ATP + UTP + Ammonia <=> ADP + Orthophosphate + CTP (R00571, EC 6.3.4.2). Catalysed by CTP synthase: LRHM_2444. Alternatively: ATP + UTP + L-Glutamine + H2O <=> ADP + Orthophosphate + CTP + L-Glutamate (R00573, EC 6.3.4.2). Catalysed by CTP synthase: LRHM_2444.
4) CTP <=> CDP. ATP + CDP <=> ADP + CTP (R00570, EC 2.7.4.6). Catalysed by nucleoside-diphosphate kinase: LRHM_0711.

## Adenine ribonucleotide biosynthesis, IMP => ADP,ATP (module M00049, complete in this genome)
1) IMP => N6-(1,2-Dicarboxyethyl)-AMP. GTP + IMP + L-Aspartate <=> GDP + Orthophosphate + N6-(1,2-Dicarboxyethyl)-AMP (R01135, EC 6.3.4.4). Catalysed by adenylosuccinate synthase: LRHM_0133.
2) N6-(1,2-Dicarboxyethyl)-AMP => AMP. N6-(1,2-Dicarboxyethyl)-AMP <=> Fumarate + AMP (R01083, EC 4.3.2.2). Catalysed by adenylosuccinate lyase: LRHM_1031.
3) AMP <=> ADP. ATP + AMP <=> 2 ADP (R00127, EC 2.7.4.3). Catalysed by adenylate kinase: LRHM_2375.
4) ADP <=> ATP. ATP + NDP <=> ADP + Nucleoside triphosphate (R00331, EC 2.7.4.6). Catalysed by nucleoside-diphosphate kinase: LRHM_0711.

## Guanine ribonucleotide degradation, GMP => Urate (module M00959, partly present)
1) GMP => Guanosine. Reaction R01227. No gene is listed for this step.
2) Guanosine <=> Guanine. Guanosine + Orthophosphate <=> Guanine + alpha-D-Ribose 1-phosphate (R02147, EC 2.4.2.1). Catalysed by purine-nucleoside phosphorylase: LRHM_0310.
3) Guanine => Xanthine. Guanine + H2O <=> Xanthine + Ammonia (R01676, EC 3.5.4.3). Catalysed by guanine deaminase: LRHM_1097.
4) Xanthine => Urate. Reaction R02103 or R02107. No gene is listed for this step.

## Further reactions
- Adenosine => Inosine. Adenosine + H2O <=> Inosine + Ammonia (R01560, EC 3.5.4.4). Catalysed by adenosine deaminase: LRHM_2125.
- Inosine <=> Hypoxanthine. Inosine + Orthophosphate <=> Hypoxanthine + alpha-D-Ribose 1-phosphate (R01863, EC 2.4.2.1). Catalysed by purine-nucleoside phosphorylase: LRHM_0310.
- Adenine <=> AMP. AMP + Diphosphate <=> Adenine + 5-Phospho-alpha-D-ribose 1-diphosphate (R00190, EC 2.4.2.7). Catalysed by adenine phosphoribosyltransferase: LRHM_1534.
- Hypoxanthine => IMP. IMP + Diphosphate <=> Hypoxanthine + 5-Phospho-alpha-D-ribose 1-diphosphate (R01132, EC 2.4.2.8). Catalysed by hypoxanthine phosphoribosyltransferase: LRHM_2413.
- GMP => IMP. IMP + Ammonia + NADP+ <=> GMP + NADPH + H+ (R01134, EC 1.7.1.7). Catalysed by GMP reductase: LRHM_0832.
- Deoxyguanosine <=> Guanine. Deoxyguanosine + Orthophosphate <=> Guanine + 2-Deoxy-D-ribose 1-phosphate (R01969, EC 2.4.2.1). Catalysed by purine-nucleoside phosphorylase: LRHM_0310.
- Guanine => GMP. GMP + Diphosphate <=> Guanine + 5-Phospho-alpha-D-ribose 1-diphosphate (R01229, EC 2.4.2.22, 2.4.2.8). Catalysed by hypoxanthine phosphoribosyltransferase: LRHM_2413; xanthine phosphoribosyltransferase: LRHM_1028.
- dGMP <=> dGDP. ATP + dGMP <=> ADP + dGDP (R02090, EC 2.7.4.8). Catalysed by guanylate kinase: LRHM_1610, LRHM_1936.
- Uracil => UMP. UMP + Diphosphate <=> Uracil + 5-Phospho-alpha-D-ribose 1-diphosphate (R00966, EC 2.4.2.9). Catalysed by uracil phosphoribosyltransferase: LRHM_1123; pyrimidine operon attenuation protein / uracil phosphoribosyltransferase: LRHM_1404.
- Uridine => UMP. ATP + Uridine <=> ADP + UMP (R00964, EC 2.7.1.48). Catalysed by uridine kinase: LRHM_1651.
- Uridine => UMP. GTP + Uridine <=> GDP + UMP (R00968, EC 2.7.1.48). Catalysed by uridine kinase: LRHM_1651.
- Uridine <=> Uracil. Uridine + Orthophosphate <=> Uracil + alpha-D-Ribose 1-phosphate (R01876, EC 2.4.2.2). Catalysed by pyrimidine-nucleoside phosphorylase: LRHM_2124.
- Cytidine => CMP. ATP + Cytidine <=> ADP + CMP (R00513, EC 2.7.1.48). Catalysed by uridine kinase: LRHM_1651.
- CMP <=> CDP. ATP + CMP <=> ADP + CDP (R00512, EC 2.7.4.25). Catalysed by CMP/dCMP kinase: LRHM_1332.
- Cytidine => CMP. GTP + Cytidine <=> GDP + CMP (R00517, EC 2.7.1.48). Catalysed by uridine kinase: LRHM_1651.
- Cytidine => Uridine. Cytidine + H2O <=> Uridine + Ammonia (R01878, EC 3.5.4.5). Catalysed by cytidine deaminase: LRHM_1488.
- Cytidine <=> Cytosine. Cytidine + Orthophosphate <=> Cytosine + alpha-D-Ribose 1-phosphate (R02296, EC 2.4.2.2). Catalysed by pyrimidine-nucleoside phosphorylase: LRHM_2124.
- dCMP => dUMP. dCMP + H2O <=> dUMP + Ammonia (R01663, EC 3.5.4.12). Catalysed by dCMP deaminase: LRHM_1428.
- dUMP => dUDP. ATP + dUMP <=> ADP + dUDP (R02098, EC 2.7.4.9). Catalysed by dTMP kinase: LRHM_2174.
- Deoxyuridine => dUMP. ATP + Deoxyuridine <=> ADP + dUMP (R02099, EC 2.7.1.21). Catalysed by thymidine kinase: LRHM_1116.
- dCMP <=> dCDP. ATP + dCMP <=> ADP + dCDP (R01665, EC 2.7.4.25). Catalysed by CMP/dCMP kinase: LRHM_1332.
- Deoxycytidine => Deoxyuridine. Deoxycytidine + H2O <=> Deoxyuridine + Ammonia (R02485, EC 3.5.4.5). Catalysed by cytidine deaminase: LRHM_1488.
- Thymidine => dTMP. ATP + Thymidine <=> ADP + dTMP (R01567, EC 2.7.1.21). Catalysed by thymidine kinase: LRHM_1116.
- Thymidine <=> Thymine. Thymidine + Orthophosphate <=> Thymine + 2-Deoxy-D-ribose 1-phosphate (R01570, EC 2.4.2.2). Catalysed by pyrimidine-nucleoside phosphorylase: LRHM_2124.
- dTTP => dTMP. dTTP + H2O <=> dTMP + Diphosphate (R11323, EC 3.6.1.-). Catalysed by nucleoside triphosphate pyrophosphatase: LRHM_2147.
- Adenosine <=> Adenine. Adenosine + Orthophosphate <=> Adenine + alpha-D-Ribose 1-phosphate (R01561, EC 2.4.2.1). Catalysed by purine-nucleoside phosphorylase: LRHM_0310.
- Xanthine => Xanthosine 5'-phosphate. Xanthosine 5'-phosphate + Diphosphate <=> Xanthine + 5-Phospho-alpha-D-ribose 1-diphosphate (R02142, EC 2.4.2.22, 2.4.2.8). Catalysed by hypoxanthine phosphoribosyltransferase: LRHM_2413; xanthine phosphoribosyltransferase: LRHM_1028.
- Xanthosine <=> Xanthine. Xanthosine + Orthophosphate <=> Xanthine + alpha-D-Ribose 1-phosphate (R02297, EC 2.4.2.1). Catalysed by purine-nucleoside phosphorylase: LRHM_0310.
- ATP => dATP. dATP + Thioredoxin disulfide + H2O <=> ATP + Thioredoxin (R02014, EC 1.17.4.2). Catalysed by ribonucleoside-triphosphate reductase (thioredoxin): LRHM_2207.
- ATP => dATP. ATP + Formate <=> dATP + CO2 + H2O (R11634, EC 1.1.98.6). Catalysed by ribonucleoside-triphosphate reductase (formate): LRHM_0138.
- GTP => dGTP. dGTP + Thioredoxin disulfide + H2O <=> GTP + Thioredoxin (R02020, EC 1.17.4.2). Catalysed by ribonucleoside-triphosphate reductase (thioredoxin): LRHM_2207.
- GTP => dGTP. GTP + Formate <=> dGTP + CO2 + H2O (R11633, EC 1.1.98.6). Catalysed by ribonucleoside-triphosphate reductase (formate): LRHM_0138.
- UTP => UMP. UTP + H2O <=> UMP + Diphosphate (R00662, EC 3.6.1.-). Catalysed by nucleoside triphosphate pyrophosphatase: LRHM_2147.
- UTP => dUTP. dUTP + Thioredoxin disulfide + H2O <=> UTP + Thioredoxin (R02023, EC 1.17.4.2). Catalysed by ribonucleoside-triphosphate reductase (thioredoxin): LRHM_2207.
- UTP => dUTP. UTP + Formate <=> dUTP + CO2 + H2O (R11635, EC 1.1.98.6). Catalysed by ribonucleoside-triphosphate reductase (formate): LRHM_0138.
- CTP => CMP. CTP + H2O <=> CMP + Diphosphate (R00515, EC 3.6.1.-). Catalysed by nucleoside triphosphate pyrophosphatase: LRHM_2147.
- CTP => dCTP. dCTP + Thioredoxin disulfide + H2O <=> CTP + Thioredoxin (R02022, EC 1.17.4.2). Catalysed by ribonucleoside-triphosphate reductase (thioredoxin): LRHM_2207.
- CTP => dCTP. CTP + Formate <=> dCTP + CO2 + H2O (R11636, EC 1.1.98.6). Catalysed by ribonucleoside-triphosphate reductase (formate): LRHM_0138.
- dIDP <=> dITP. ATP + dIDP <=> ADP + dITP (R03530, EC 2.7.4.6). Catalysed by nucleoside-diphosphate kinase: LRHM_0711.
- Deoxyinosine <=> Hypoxanthine. Deoxyinosine + Orthophosphate <=> Hypoxanthine + 2-Deoxy-D-ribose 1-phosphate (R02748, EC 2.4.2.1). Catalysed by purine-nucleoside phosphorylase: LRHM_0310.
- IDP <=> ITP. ATP + IDP <=> ADP + ITP (R00722, EC 2.7.4.6). Catalysed by nucleoside-diphosphate kinase: LRHM_0711.
- dAMP <=> dADP. ATP + dAMP <=> ADP + dADP (R01547, EC 2.7.4.3). Catalysed by adenylate kinase: LRHM_2375.
- Deoxyadenosine => Deoxyinosine. Deoxyadenosine + H2O <=> Deoxyinosine + Ammonia (R02556, EC 3.5.4.4). Catalysed by adenosine deaminase: LRHM_2125.
- Deoxyadenosine <=> Adenine. Deoxyadenosine + Orthophosphate <=> Adenine + 2-Deoxy-D-ribose 1-phosphate (R02557, EC 2.4.2.1). Catalysed by purine-nucleoside phosphorylase: LRHM_0310.

## Modules complete in this genome
- Adenine ribonucleotide biosynthesis, IMP => ADP,ATP (M00049)
- Guanine ribonucleotide biosynthesis, IMP => GDP,GTP (M00050)
- Pyrimidine ribonucleotide biosynthesis, UMP => UDP/UTP,CDP/CTP (M00052)
- Deoxyribonucleotide biosynthesis, ADP/GDP/CDP/UDP => dATP/dGTP/dCTP/dUTP (M00053)
- Pyrimidine deoxyribonucleotide biosynthesis, UDP => dTTP (M00938)
